One subsystem of SRR9274929.asm1 (Gibbons-Lab/2021_microbiome_course_data), a genome-scale metabolic model of an organism or community that the file does not name: 3 reactions and 4 genes.
The model file names no subsystems; reactions are grouped by the subsystem or pathway that their identifiers have in BiGG, VMH, KEGG or MetaCyc, so a group may be only a fragment of its pathway.

1. Phosphoribosylamine---glycine ligase, EC 6.3.4.13
   ATP + Glycine + 5-Phospho-beta-D-ribosylamine <=> ADP + N1-(5-Phospho-D-ribosyl)glycinamide + H+ + Phosphate  (cytosol)
   Genes: k141_594_42

2. Phosphoribosylformylglycinamidine cyclo-ligase, EC 6.3.3.1
   ATP + 2-(Formamido)-N1-(5-phospho-D-ribosyl)acetamidine => ADP + 5-amino-1-(5-phospho-D-ribosyl)imidazole + Phosphate + H+  (cytosol)
   Genes: k141_594_41

3. Phosphoribosylaminoimidazole carboxylase  ATP dependent
   5-amino-1-(5-phospho-D-ribosyl)imidazole + ATP + CO2 + H2O => 5-amino-1-(5-phospho-D-ribosyl)imidazole-4-carboxylate + ADP + 2 H+ + Phosphate  (cytosol)
   Genes: k141_594_48 and k141_594_49

Subsystem: Purine metabolism (De novo)